One subsystem of 762211.0 (lanl/friendlyNets), a genome-scale metabolic model of Bifidobacterium stellenboschense: 3 reactions and 10 genes.
The model file names no subsystems; reactions are grouped by the subsystem or pathway that their identifiers have in BiGG, VMH, KEGG or MetaCyc, so a group may be only a fragment of its pathway.

reaction | equation | compartment | EC | gene rule | PMID
acetaldehyde:NAD+ oxidoreductase (CoA-acetylating) | Acetaldehyde + NAD + CoA <=> NADH + Acetyl-CoA + H+ | cytosol | 1.2.1.10 | KFI95763.1 or KFI94541.1 or KFI95763.1 | -
(S)-3-hydroxyacyl-CoA:NAD+ oxidoreductase | (3S)-3-Hydroxyadipyl-CoA + NAD + 4 H+ <=> 3-Oxoadipyl-CoA + NADH | cytosol | 1.1.1.157, 1.1.1.35 | KFI97554.1 | -
L-Phenylalanine:2-oxoglutarate aminotransferase | 2-Oxoglutarate + L-Phenylalanine <=> L-Glutamate + Phenylpyruvate | cytosol | 2.6.1.1, 2.6.1.5, 2.6.1.57 | KFI91894.1 or KFJ01172.1 or KFI98804.1 or KFI97310.1 or KFI91894.1 or KFI99121.1 or KFI98710.1 or KFI97153.1 | -

Subsystem: Phenylalanine metabolism